One subsystem of KBase model GCF_000196315.1, a genome-scale metabolic model of Croceibacter atlanticus HTCC2559: 3 reactions and 4 genes.
The model file names no subsystems; reactions are grouped by the subsystem or pathway that their identifiers have in BiGG, VMH, KEGG or MetaCyc, so a group may be only a fragment of its pathway.

1. Cob(1)alamin transport via ABC system, EC 3.6.3.33
   H2O [cytosol] + ATP [cytosol] + Cbl [extracellular space] -> ADP [cytosol] + Phosphate [cytosol] + H+ [cytosol] + Cbl [cytosol]
   Genes: CA2559_RS12350 and CA2559_RS12345

2. D-galactose transport in via proton symport
   H+ [extracellular space] + Galactose [extracellular space] <-> H+ [cytosol] + Galactose [cytosol]
   Genes: CA2559_RS08630

3. manganese transport in via proton symport, EC 2.A.55.-.-
   Mn2+ [extracellular space] + H+ [extracellular space] -> Mn2+ [cytosol] + H+ [cytosol]
   Genes: CA2559_RS08820

Subsystem: Transport, Inner Membrane